Fatty acid biosynthesis - Shewanella sp. YLB-09
KEGG pathway shey00061
Organism: Shewanella sp. YLB-09 (Prokaryotes > Bacteria > other Gammaproteobacteria > Shewanella)
The steps and any description are KEGG's general ones. This genome's genes are matched to them by orthology.
Only part of this genome's gene assignments is listed here.
Class: Metabolism > Lipid metabolism

Reactions
- Acetyl-[acyl-carrier protein] + Malonyl-[acyl-carrier protein] => Acetoacetyl-[acp]. Acetyl-[acyl-carrier protein] + Malonyl-[acyl-carrier protein] <=> Acetoacetyl-[acp] + CO2 + Acyl-carrier protein (R04355, EC 2.3.1.41). Catalysed by 3-oxoacyl-[acyl-carrier-protein] synthase I: fabB (FS418_09900).
- (3R)-3-Hydroxybutanoyl-[acyl-carrier protein] <=> But-2-enoyl-[acyl-carrier protein]. (3R)-3-Hydroxybutanoyl-[acyl-carrier protein] <=> But-2-enoyl-[acyl-carrier protein] + H2O (R04428, EC 4.2.1.59). Catalysed by 3-hydroxyacyl-[acyl-carrier protein] dehydratase / trans-2-decenoyl-[acyl-carrier protein] isomerase: fabA (FS418_15245).
- Butyryl-[acp] + Malonyl-[acyl-carrier protein] => 3-Oxohexanoyl-[acp]. Butyryl-[acp] + Malonyl-[acyl-carrier protein] <=> 3-Oxohexanoyl-[acp] + CO2 + Acyl-carrier protein (R04952, EC 2.3.1.41). Catalysed by 3-oxoacyl-[acyl-carrier-protein] synthase I: fabB.
- (3R)-3-Hydroxyhexanoyl-[acyl-carrier protein] <=> trans-Hex-2-enoyl-[acp]. (3R)-3-Hydroxyhexanoyl-[acyl-carrier protein] <=> trans-Hex-2-enoyl-[acp] + H2O (R04954, EC 4.2.1.59). Catalysed by 3-hydroxyacyl-[acyl-carrier protein] dehydratase / trans-2-decenoyl-[acyl-carrier protein] isomerase: fabA.
- Hexanoyl-[acp] + Malonyl-[acyl-carrier protein] => 3-Oxooctanoyl-[acp]. Hexanoyl-[acp] + Malonyl-[acyl-carrier protein] <=> 3-Oxooctanoyl-[acp] + CO2 + Acyl-carrier protein (R04957, EC 2.3.1.41). Catalysed by 3-oxoacyl-[acyl-carrier-protein] synthase I: fabB.
- (3R)-3-Hydroxyoctanoyl-[acyl-carrier protein] <=> trans-Oct-2-enoyl-[acp]. (3R)-3-Hydroxyoctanoyl-[acyl-carrier protein] <=> trans-Oct-2-enoyl-[acp] + H2O (R04537, EC 4.2.1.59). Catalysed by 3-hydroxyacyl-[acyl-carrier protein] dehydratase / trans-2-decenoyl-[acyl-carrier protein] isomerase: fabA.
- Octanoyl-[acp] + Malonyl-[acyl-carrier protein] => 3-Oxodecanoyl-[acp]. Octanoyl-[acp] + Malonyl-[acyl-carrier protein] <=> 3-Oxodecanoyl-[acp] + CO2 + Acyl-carrier protein (R04960, EC 2.3.1.41). Catalysed by 3-oxoacyl-[acyl-carrier-protein] synthase I: fabB.
- (3R)-3-Hydroxydecanoyl-[acyl-carrier protein] <=> trans-Dec-2-enoyl-[acp]. (3R)-3-Hydroxydecanoyl-[acyl-carrier protein] <=> trans-Dec-2-enoyl-[acp] + H2O (R04535, EC 4.2.1.59). Catalysed by 3-hydroxyacyl-[acyl-carrier protein] dehydratase / trans-2-decenoyl-[acyl-carrier protein] isomerase: fabA.
- Decanoyl-[acp] + Malonyl-[acyl-carrier protein] => 3-Oxododecanoyl-[acp]. Decanoyl-[acp] + Malonyl-[acyl-carrier protein] <=> 3-Oxododecanoyl-[acp] + CO2 + Acyl-carrier protein (R04963, EC 2.3.1.41). Catalysed by 3-oxoacyl-[acyl-carrier-protein] synthase I: fabB.
- (3R)-3-Hydroxydodecanoyl-[acyl-carrier protein] <=> trans-Dodec-2-enoyl-[acp]. (3R)-3-Hydroxydodecanoyl-[acyl-carrier protein] <=> trans-Dodec-2-enoyl-[acp] + H2O (R04965, EC 4.2.1.59). Catalysed by 3-hydroxyacyl-[acyl-carrier protein] dehydratase / trans-2-decenoyl-[acyl-carrier protein] isomerase: fabA.
- Dodecanoyl-[acyl-carrier protein] + Malonyl-[acyl-carrier protein] => 3-Oxotetradecanoyl-[acp]. Dodecanoyl-[acyl-carrier protein] + Malonyl-[acyl-carrier protein] <=> 3-Oxotetradecanoyl-[acp] + CO2 + Acyl-carrier protein (R04726, EC 2.3.1.41). Catalysed by 3-oxoacyl-[acyl-carrier-protein] synthase I: fabB.
- (3R)-3-Hydroxytetradecanoyl-[acyl-carrier protein] <=> trans-Tetradec-2-enoyl-[acp]. (3R)-3-Hydroxytetradecanoyl-[acyl-carrier protein] <=> trans-Tetradec-2-enoyl-[acp] + H2O (R04568, EC 4.2.1.59). Catalysed by 3-hydroxyacyl-[acyl-carrier protein] dehydratase / trans-2-decenoyl-[acyl-carrier protein] isomerase: fabA.
- Tetradecanoyl-[acp] + Malonyl-[acyl-carrier protein] => 3-Oxohexadecanoyl-[acp]. Tetradecanoyl-[acp] + Malonyl-[acyl-carrier protein] <=> 3-Oxohexadecanoyl-[acp] + CO2 + Acyl-carrier protein (R04968, EC 2.3.1.41). Catalysed by 3-oxoacyl-[acyl-carrier-protein] synthase I: fabB.
- (3R)-3-Hydroxypalmitoyl-[acyl-carrier protein] <=> trans-Hexadec-2-enoyl-[acp]. (3R)-3-Hydroxypalmitoyl-[acyl-carrier protein] <=> trans-Hexadec-2-enoyl-[acp] + H2O (R04544, EC 4.2.1.59). Catalysed by 3-hydroxyacyl-[acyl-carrier protein] dehydratase / trans-2-decenoyl-[acyl-carrier protein] isomerase: fabA.
- Acetyl-CoA + Malonyl-[acyl-carrier protein] => Acetoacetyl-[acp]. Acetyl-CoA + Malonyl-[acyl-carrier protein] <=> Acetoacetyl-[acp] + CoA + CO2 (R10707, EC 2.3.1.180). Catalysed by 3-oxoacyl-[acyl-carrier-protein] synthase III: fabH (FS418_11710), fabH (FS418_16255).
- Hexadecanoic acid => Palmitoyl-CoA. ATP + Hexadecanoic acid + CoA <=> AMP + Palmitoyl-CoA + Diphosphate (R01280, EC 6.2.1.3). Catalysed by long-chain-fatty-acid---CoA ligase: fadD (FS418_12105).
- Acyl-[acyl-carrier protein] + Malonyl-[acyl-carrier protein] => 3-Oxoacyl-[acyl-carrier protein]. Acyl-[acyl-carrier protein] + Malonyl-[acyl-carrier protein] <=> 3-Oxoacyl-[acyl-carrier protein] + CO2 + Acyl-carrier protein (R02768, EC 2.3.1.41). Catalysed by 3-oxoacyl-[acyl-carrier-protein] synthase I: fabB.
- (3R)-3-Hydroxyacyl-[acyl-carrier protein] <=> trans-2,3-Dehydroacyl-[acyl-carrier protein]. (3R)-3-Hydroxyacyl-[acyl-carrier protein] <=> trans-2,3-Dehydroacyl-[acyl-carrier protein] + H2O (R10208, EC 4.2.1.59). Catalysed by 3-hydroxyacyl-[acyl-carrier protein] dehydratase / trans-2-decenoyl-[acyl-carrier protein] isomerase: fabA.
- Hexadecanoyl-[acp] + Malonyl-[acyl-carrier protein] => 3-Oxostearoyl-[acp]. Hexadecanoyl-[acp] + Malonyl-[acyl-carrier protein] <=> 3-Oxostearoyl-[acp] + Acyl-carrier protein + CO2 (R07762, EC 2.3.1.41). Catalysed by 3-oxoacyl-[acyl-carrier-protein] synthase I: fabB.
- trans-Dec-2-enoyl-[acp] <=> cis-Dec-3-enoyl-[acp] (R07639, EC 5.3.3.14). Catalysed by 3-hydroxyacyl-[acyl-carrier protein] dehydratase / trans-2-decenoyl-[acyl-carrier protein] isomerase: fabA.
- Long-chain fatty acid => Long-chain acyl-CoA. ATP + Long-chain fatty acid + CoA <=> AMP + Diphosphate + Long-chain acyl-CoA (R00390, EC 6.2.1.3). Catalysed by long-chain-fatty-acid---CoA ligase: fadD.

Modules complete in this genome
- beta-Oxidation, acyl-CoA synthesis (M00086)
